A KEGG organism pathway
Organism: Pyrobaculum oguniense (Prokaryotes > Archaea > Thermoproteota > Pyrobaculum)
The steps and any description are KEGG's general ones. This genome's genes are matched to them by orthology.

Reaction sequence 1
1. Glycerone phosphate <=> D-Glyceraldehyde 3-phosphate. D-Glyceraldehyde 3-phosphate <=> Glycerone phosphate (R01015, EC 5.3.1.1). Catalysed by triosephosphate isomerase (TIM): Pogu_1730.
2. D-Glyceraldehyde 3-phosphate <=> 3-Phospho-D-glyceroyl phosphate. D-Glyceraldehyde 3-phosphate + Orthophosphate + NAD+ <=> 3-Phospho-D-glyceroyl phosphate + NADH + H+ (R01061, EC 1.2.1.59). Catalysed by glyceraldehyde-3-phosphate dehydrogenase (NAD(P)+) (phosphorylating): Pogu_1600. Alternatively: D-Glyceraldehyde 3-phosphate + Orthophosphate + NADP+ <=> 3-Phospho-D-glyceroyl phosphate + NADPH + H+ (R01063, EC 1.2.1.59). Catalysed by glyceraldehyde-3-phosphate dehydrogenase (NAD(P)+) (phosphorylating): Pogu_1600.
3. 3-Phospho-D-glyceroyl phosphate <=> 3-Phospho-D-glycerate. ATP + 3-Phospho-D-glycerate <=> ADP + 3-Phospho-D-glyceroyl phosphate (R01512, EC 2.7.2.3). Catalysed by phosphoglycerate kinase: Pogu_1599.
Alternative to steps 2-3: D-Glyceraldehyde 3-phosphate => 3-Phospho-D-glycerate. D-Glyceraldehyde 3-phosphate + H2O + 2 Oxidized ferredoxin <=> 3-Phospho-D-glycerate + 2 H+ + 2 Reduced ferredoxin (R07159, EC 1.2.7.6). Catalysed by glyceraldehyde-3-phosphate dehydrogenase (ferredoxin): Pogu_2290.
4. 3-Phospho-D-glycerate <=> 2-Phospho-D-glycerate. 2-Phospho-D-glycerate <=> 3-Phospho-D-glycerate (R01518, EC 5.4.2.12). Catalysed by 2,3-bisphosphoglycerate-independent phosphoglycerate mutase: Pogu_0674.
5. 2-Phospho-D-glycerate <=> Phosphoenolpyruvate. 2-Phospho-D-glycerate <=> Phosphoenolpyruvate + H2O (R00658, EC 4.2.1.11). Catalysed by enolase 1/2/3: Pogu_2434.
6. Phosphoenolpyruvate => Pyruvate. ATP + Pyruvate <=> ADP + Phosphoenolpyruvate (R00200, EC 2.7.1.40). Catalysed by pyruvate kinase: Pogu_2427.

Reaction sequence 2 (genes listed for only part of it)
1. Acetyl-CoA + Oxaloacetate <=> Citrate. Citrate + CoA <=> Acetyl-CoA + H2O + Oxaloacetate (R00351, EC 2.3.3.1, 2.3.3.5). Catalysed by citrate synthase: Pogu_1250, Pogu_2629.
2. Citrate => Isocitrate. Citrate <=> cis-Aconitate + H2O (R01325, EC 4.2.1.3). Catalysed by aconitate hydratase: Pogu_1732. Then: Isocitrate <=> cis-Aconitate + H2O (R01900, EC 4.2.1.3). Catalysed by aconitate hydratase: Pogu_1732. Alternatively: Citrate <=> Isocitrate (R01324, EC 4.2.1.3). Catalysed by aconitate hydratase: Pogu_1732.
3. Isocitrate => 2-Oxoglutarate. Isocitrate + NADP+ <=> Oxalosuccinate + NADPH + H+ (R01899, EC 1.1.1.42). Catalysed by isocitrate dehydrogenase: Pogu_0288. Then: Oxalosuccinate <=> 2-Oxoglutarate + CO2 (R00268, EC 1.1.1.42). Catalysed by isocitrate dehydrogenase: Pogu_0288. Alternatively: Isocitrate + NADP+ <=> 2-Oxoglutarate + CO2 + NADPH + H+ (R00267, EC 1.1.1.42). Catalysed by isocitrate dehydrogenase: Pogu_0288.
4. 2-Oxoglutarate + Enzyme N6-(lipoyl)lysine => [Dihydrolipoyllysine-residue succinyltransferase] S-succinyldihydrolipoyllysine. Reaction R00621 then R03316 or R01700. No gene is listed for this step.
5. [Dihydrolipoyllysine-residue succinyltransferase] S-succinyldihydrolipoyllysine => Succinyl-CoA + Enzyme N6-(dihydrolipoyl)lysine. Reaction R02570. No gene is listed for this step.
6. Enzyme N6-(dihydrolipoyl)lysine => Enzyme N6-(lipoyl)lysine. Enzyme N6-(dihydrolipoyl)lysine + NAD+ <=> Enzyme N6-(lipoyl)lysine + NADH + H+ (R07618, EC 1.8.1.4). Catalysed by dihydrolipoyl dehydrogenase: Pogu_1069.
Alternative to steps 4-5: 2-Oxoglutarate <=> Succinyl-CoA. 2 Reduced ferredoxin + Succinyl-CoA + CO2 + 2 H+ <=> 2 Oxidized ferredoxin + 2-Oxoglutarate + CoA (R01197, EC 1.2.7.11, 1.2.7.3). Catalysed by 2-oxoglutarate/2-oxoacid ferredoxin oxidoreductase subunit alpha: Pogu_0972, Pogu_2345; 2-oxoglutarate/2-oxoacid ferredoxin oxidoreductase subunit beta: Pogu_0973, Pogu_2346.
7. Succinyl-CoA <=> Succinate. ATP + Succinate + CoA <=> ADP + Orthophosphate + Succinyl-CoA (R00405, EC 6.2.1.5). Catalysed by succinyl-CoA synthetase alpha subunit: Pogu_0684; succinyl-CoA synthetase beta subunit: Pogu_0685.
8. Succinate <=> Fumarate. Quinone + Succinate <=> Hydroquinone + Fumarate (R02164, EC 1.3.5.1). Catalysed by succinate dehydrogenase flavoprotein subunit: Pogu_2507; succinate dehydrogenase iron-sulfur subunit: Pogu_1300, Pogu_2506; succinate dehydrogenase cytochrome b subunit: Pogu_2505; succinate dehydrogenase subunit D: Pogu_2504.
9. Fumarate <=> (S)-Malate. (S)-Malate <=> Fumarate + H2O (R01082, EC 4.2.1.2). Catalysed by fumarate hydratase subunit alpha: Pogu_1505; fumarate hydratase subunit beta: Pogu_1504; fumarate hydratase, class II: Pogu_1833.
10. (S)-Malate <=> Oxaloacetate. (S)-Malate + NAD+ <=> Oxaloacetate + NADH + H+ (R00342, EC 1.1.1.37). Catalysed by malate dehydrogenase: Pogu_0643.

Reaction sequence 3 (genes listed for only part of it)
1. Oxaloacetate + Propanoyl-CoA <=> 2-Methylcitrate. 2-Methylcitrate + CoA <=> Propanoyl-CoA + Oxaloacetate + H2O (R00931, EC 2.3.3.5). Catalysed by 2-methylcitrate synthase: Pogu_1250, Pogu_2629.
2. 2-Methylcitrate => 2-Methyl-trans-aconitate. Reaction R11263. No gene is listed for this step.
3. 2-Methyl-trans-aconitate => (Z)-But-2-ene-1,2,3-tricarboxylate. Reaction R11264. No gene is listed for this step.
Alternative to steps 2-3: 2-Methylcitrate => (Z)-But-2-ene-1,2,3-tricarboxylate. 2-Methylcitrate <=> (Z)-But-2-ene-1,2,3-tricarboxylate + H2O (R04424, EC 4.2.1.79). Catalysed by 2-methylcitrate dehydratase: Pogu_1553.
4. (Z)-But-2-ene-1,2,3-tricarboxylate <=> (2S,3R)-3-Hydroxybutane-1,2,3-tricarboxylate. (2S,3R)-3-Hydroxybutane-1,2,3-tricarboxylate <=> (Z)-But-2-ene-1,2,3-tricarboxylate + H2O (R04425, EC 4.2.1.99). Catalysed by aconitate hydratase A / 2-methylisocitrate dehydratase: Pogu_1732.
5. (2S,3R)-3-Hydroxybutane-1,2,3-tricarboxylate <=> Succinate. (2S,3R)-3-Hydroxybutane-1,2,3-tricarboxylate <=> Pyruvate + Succinate (R00409, EC 4.1.3.30). Catalysed by isocitrate/methylisocitrate lyase: Pogu_1657; methylisocitrate lyase: Pogu_1552.
6. Succinate <=> Fumarate. Reaction R02164 (Pogu_2507, Pogu_1300, Pogu_2506, Pogu_2505, Pogu_2504), as in step 8 of reaction sequence 2.
7. Fumarate <=> (S)-Malate. Reaction R01082 (Pogu_1505, Pogu_1504, Pogu_1833), as in step 9 of reaction sequence 2.
8. (S)-Malate <=> Oxaloacetate. Reaction R00342 (Pogu_0643), as in step 10 of reaction sequence 2.

Reaction sequence 4
1. Acetyl-CoA + Oxaloacetate <=> Citrate. Reaction R00351 (Pogu_1250, Pogu_2629), as in step 1 of reaction sequence 2.
2. Citrate => cis-Aconitate. Reaction R01325 (Pogu_1732), as in step 2 of reaction sequence 2.
3. cis-Aconitate => Isocitrate. Reaction R01900 (Pogu_1732), as in step 2 of reaction sequence 2.
4. Isocitrate => Glyoxylate. Isocitrate <=> Succinate + Glyoxylate (R00479, EC 4.1.3.1). Catalysed by isocitrate/methylisocitrate lyase: Pogu_1657.
5. Acetyl-CoA + Glyoxylate <=> (S)-Malate. (S)-Malate + CoA <=> Acetyl-CoA + H2O + Glyoxylate (R00472, EC 2.3.3.9). Catalysed by malate synthase: Pogu_1860.
6. (S)-Malate <=> Oxaloacetate. Reaction R00342 (Pogu_0643), as in step 10 of reaction sequence 2.

Reaction sequence 5
1. D-Fructose 6-phosphate <=> D-arabino-Hex-3-ulose 6-phosphate. D-arabino-Hex-3-ulose 6-phosphate <=> D-Fructose 6-phosphate (R05339, EC 5.3.1.27). Catalysed by 6-phospho-3-hexuloisomerase: Pogu_1737.
2. D-arabino-Hex-3-ulose 6-phosphate <=> D-Ribulose 5-phosphate. D-Ribulose 5-phosphate + Formaldehyde <=> D-arabino-Hex-3-ulose 6-phosphate (R05338, EC 4.1.2.43). Catalysed by 3-hexulose-6-phosphate synthase: Pogu_0300.
3. D-Ribulose 5-phosphate <=> D-Ribose 5-phosphate. D-Ribose 5-phosphate <=> D-Ribulose 5-phosphate (R01056, EC 5.3.1.6). Catalysed by ribose 5-phosphate isomerase A: Pogu_2292.

Reaction sequence 6 (genes listed for only part of it)
1. Acetyl-CoA <=> Pyruvate. 2 Reduced ferredoxin + Acetyl-CoA + CO2 + 2 H+ <=> 2 Oxidized ferredoxin + Pyruvate + CoA (R01196, EC 1.2.7.1, 1.2.7.11). Catalysed by pyruvate ferredoxin oxidoreductase alpha subunit: Pogu_0428, Pogu_2285; pyruvate ferredoxin oxidoreductase beta subunit: Pogu_0429, Pogu_2284; pyruvate ferredoxin oxidoreductase delta subunit: Pogu_0427, Pogu_2286; pyruvate ferredoxin oxidoreductase gamma subunit: Pogu_0426, Pogu_2287; 2-oxoglutarate/2-oxoacid ferredoxin oxidoreductase subunit alpha: Pogu_0972, Pogu_2345; 2-oxoglutarate/2-oxoacid ferredoxin oxidoreductase subunit beta: Pogu_0973, Pogu_2346.
2. Pyruvate => Phosphoenolpyruvate. ATP + Pyruvate + H2O <=> AMP + Phosphoenolpyruvate + Orthophosphate (R00199, EC 2.7.9.2). Catalysed by pyruvate, water dikinase: Pogu_0746, Pogu_1793, Pogu_1794.
3. Phosphoenolpyruvate => Oxaloacetate. Orthophosphate + Oxaloacetate <=> H2O + Phosphoenolpyruvate + CO2 (R00345, EC 4.1.1.31). Catalysed by phosphoenolpyruvate carboxylase: Pogu_1318.
4. Oxaloacetate <=> (S)-Malate. Reaction R00342 (Pogu_0643), as in step 10 of reaction sequence 2.
5. (S)-Malate <=> Fumarate. Reaction R01082 (Pogu_1505, Pogu_1504, Pogu_1833), as in step 9 of reaction sequence 2.
6. Fumarate <=> Succinate. Reaction R02164 (Pogu_2507, Pogu_1300, Pogu_2506, Pogu_2505, Pogu_2504), as in step 8 of reaction sequence 2.
7. Succinate <=> Succinyl-CoA. Reaction R00405 (Pogu_0684, Pogu_0685), as in step 7 of reaction sequence 2.
8. Succinyl-CoA => Succinate semialdehyde. Succinyl-CoA + NADPH + H+ <=> Succinate semialdehyde + NADP+ + CoA (R09280, EC 1.2.1.76). Catalysed by succinyl-CoA reductase: Pogu_1297.
9. Succinate semialdehyde <=> 4-Hydroxybutanoic acid. Reaction R09281. No gene is listed for this step.
10. 4-Hydroxybutanoic acid => 4-Hydroxybutyryl-CoA. 4-Hydroxybutanoic acid + ATP + CoA <=> 4-Hydroxybutyryl-CoA + AMP + Diphosphate (R09279, EC 6.2.1.40). Catalysed by 4-hydroxybutyrate---CoA ligase (AMP-forming): Pogu_1296.
11. 4-Hydroxybutyryl-CoA <=> Crotonoyl-CoA. 4-Hydroxybutyryl-CoA <=> Crotonoyl-CoA + H2O (R10782, EC 4.2.1.120). Catalysed by 4-hydroxybutyryl-CoA dehydratase / vinylacetyl-CoA-Delta-isomerase: Pogu_1298.
12. Crotonoyl-CoA <=> (S)-3-Hydroxybutanoyl-CoA. (S)-3-Hydroxybutanoyl-CoA <=> Crotonoyl-CoA + H2O (R03026, EC 4.2.1.17). Catalysed by enoyl-CoA hydratase / 3-hydroxyacyl-CoA dehydrogenase: Pogu_1348, Pogu_1909, Pogu_2676.
13. (S)-3-Hydroxybutanoyl-CoA <=> Acetoacetyl-CoA. (S)-3-Hydroxybutanoyl-CoA + NAD+ <=> Acetoacetyl-CoA + NADH + H+ (R01975, EC 1.1.1.35). Catalysed by enoyl-CoA hydratase / 3-hydroxyacyl-CoA dehydrogenase: Pogu_1348, Pogu_1909, Pogu_2676.
14. Acetoacetyl-CoA <=> Acetyl-CoA. 2 Acetyl-CoA <=> CoA + Acetoacetyl-CoA (R00238, EC 2.3.1.9). Catalysed by acetyl-CoA C-acetyltransferase: Pogu_1346, Pogu_1537, Pogu_1904, Pogu_1982, Pogu_1983, Pogu_1986, Pogu_2093, Pogu_2672.

Reaction sequence 7 (genes listed for only part of it)
1. alpha-D-Glucose => alpha-D-Glucose 6-phosphate. ATP + alpha-D-Glucose <=> ADP + alpha-D-Glucose 6-phosphate (R01786, EC 2.7.1.2). Catalysed by glucokinase: Pogu_0258.
2. alpha-D-Glucose 6-phosphate <=> D-Fructose 6-phosphate (R13199, EC 5.3.1.9). Catalysed by glucose/mannose-6-phosphate isomerase: Pogu_2757.
3. D-Fructose 6-phosphate => D-Fructose 1,6-bisphosphate. Reaction R00756 or R05805. No gene is listed for this step.
4. D-Fructose 1,6-bisphosphate <=> Glycerone phosphate + D-Glyceraldehyde 3-phosphate (R01068, EC 4.1.2.13). Catalysed by fructose 1,6-bisphosphate aldolase/phosphatase: Pogu_2343.
5. Glycerone phosphate <=> D-Glyceraldehyde 3-phosphate. Reaction R01015 (Pogu_1730), as in step 1 of reaction sequence 1.
6. D-Glyceraldehyde 3-phosphate <=> 3-Phospho-D-glyceroyl phosphate. Reaction R01061 (Pogu_1600), as in step 2 of reaction sequence 1. Alternatively: Reaction R01063 (Pogu_1600), as in step 2 of reaction sequence 1.
7. 3-Phospho-D-glyceroyl phosphate <=> 3-Phospho-D-glycerate. Reaction R01512 (Pogu_1599), as in step 3 of reaction sequence 1.
Alternative to steps 6-7: D-Glyceraldehyde 3-phosphate => 3-Phospho-D-glycerate. Reaction R07159 (Pogu_2290), as in the alternative to steps 2-3 of reaction sequence 1.
8. 3-Phospho-D-glycerate <=> 2-Phospho-D-glycerate. Reaction R01518 (Pogu_0674), as in step 4 of reaction sequence 1.
9. 2-Phospho-D-glycerate <=> Phosphoenolpyruvate. Reaction R00658 (Pogu_2434), as in step 5 of reaction sequence 1.
10. Phosphoenolpyruvate => Pyruvate. Reaction R00200 (Pogu_2427), as in step 6 of reaction sequence 1.

Reaction sequence 8 (genes listed for only part of it)
1. Glycine => L-Serine. 5,10-Methylenetetrahydrofolate + Glycine + H2O <=> Tetrahydrofolate + L-Serine (R00945, EC 2.1.2.1). Catalysed by glycine hydroxymethyltransferase: Pogu_2442.
2. L-Serine => Hydroxypyruvate. L-Serine + Glyoxylate <=> Hydroxypyruvate + Glycine (R00588, EC 2.6.1.45). Catalysed by alanine-glyoxylate transaminase / serine-glyoxylate transaminase / serine-pyruvate transaminase: Pogu_0260.
3. Hydroxypyruvate => D-Glycerate. Reaction R01388. No gene is listed for this step.
4. D-Glycerate => 2-Phospho-D-glycerate. D-Glycerate + ATP <=> 2-Phospho-D-glycerate + ADP (R08572, EC 2.7.1.165). Catalysed by glycerate 2-kinase: Pogu_1888.
5. 2-Phospho-D-glycerate <=> Phosphoenolpyruvate. Reaction R00658 (Pogu_2434), as in step 5 of reaction sequence 1.
6. Phosphoenolpyruvate => Oxaloacetate. Reaction R00345 (Pogu_1318), as in step 3 of reaction sequence 6.
7. Oxaloacetate <=> (S)-Malate. Reaction R00342 (Pogu_0643), as in step 10 of reaction sequence 2.
8. (S)-Malate => L-Malyl-CoA. Reaction R01256. No gene is listed for this step.
9. L-Malyl-CoA <=> Glyoxylate. Reaction R00473. No gene is listed for this step.
10. Glyoxylate => Glycine. Reaction R00588 (Pogu_0260), as in step 2 of reaction sequence 8.

Reaction sequence 9 (genes listed for only part of it)
1. D-Fructose 6-phosphate + D-Glyceraldehyde 3-phosphate <=> D-Erythrose 4-phosphate + D-Xylulose 5-phosphate (R01067, EC 2.2.1.1). Catalysed by transketolase: Pogu_2777, Pogu_2778.
2. D-Erythrose 4-phosphate + D-Fructose 6-phosphate <=> Sedoheptulose 7-phosphate + D-Glyceraldehyde 3-phosphate. Reaction R08575. No gene is listed for this step.
3. Sedoheptulose 7-phosphate + D-Glyceraldehyde 3-phosphate <=> D-Ribose 5-phosphate + D-Xylulose 5-phosphate (R01641, EC 2.2.1.1). Catalysed by transketolase: Pogu_2777, Pogu_2778.
4. D-Xylulose 5-phosphate <=> D-Ribulose 5-phosphate. Reaction R01529. No gene is listed for this step.
5. D-Ribulose 5-phosphate <=> D-Ribose 5-phosphate. Reaction R01056 (Pogu_2292), as in step 3 of reaction sequence 5.

Reaction sequence 10 (genes listed for only part of it)
1. 3-Phospho-D-glycerate => 3-Phosphonooxypyruvate. 3-Phospho-D-glycerate + NAD+ <=> 3-Phosphonooxypyruvate + NADH + H+ (R01513, EC 1.1.1.95). Catalysed by D-3-phosphoglycerate dehydrogenase / 2-oxoglutarate reductase: Pogu_0396.
2. 3-Phosphonooxypyruvate => O-Phospho-L-serine. Reaction R04173. No gene is listed for this step.
3. O-Phospho-L-serine => L-Serine. O-Phospho-L-serine + H2O <=> L-Serine + Orthophosphate (R00582, EC 3.1.3.3). Catalysed by phosphoserine phosphatase: Pogu_0044.

Further reactions
Propenoyl-CoA => Propanoyl-CoA. Propanoyl-CoA + NADP+ <=> Propenoyl-CoA + NADPH + H+ (R00919, EC 1.3.1.84). Catalysed by acryloyl-coenzyme A reductase: Pogu_2773.
D-Fructose 1,6-bisphosphate => D-Fructose 6-phosphate. D-Fructose 1,6-bisphosphate + H2O <=> D-Fructose 6-phosphate + Orthophosphate (R00762, EC 3.1.3.11). Catalysed by fructose 1,6-bisphosphate aldolase/phosphatase: Pogu_2343.
Pyruvate => Phosphoenolpyruvate. ATP + Pyruvate + Orthophosphate <=> AMP + Phosphoenolpyruvate + Diphosphate (R00206, EC 2.7.9.1). Catalysed by pyruvate, orthophosphate dikinase: Pogu_1307.
Glyoxylate + L-Glutamate => 2-Oxoglutarate + Glycine. Glycine + 2-Oxoglutarate <=> Glyoxylate + L-Glutamate (R00372, EC 2.6.1.44). Catalysed by alanine-glyoxylate transaminase / serine-glyoxylate transaminase / serine-pyruvate transaminase: Pogu_0260.
Glyoxylate => Glycine. L-Alanine + Glyoxylate <=> Pyruvate + Glycine (R00369, EC 2.6.1.44). Catalysed by alanine-glyoxylate transaminase / serine-glyoxylate transaminase / serine-pyruvate transaminase: Pogu_0260.
Glycine => Ammonia. Glycine + Tetrahydrofolate + NAD+ <=> 5,10-Methylenetetrahydrofolate + Ammonia + CO2 + NADH + H+ (R01221, EC 1.4.1.27). Catalysed by dihydrolipoyl dehydrogenase: Pogu_1069.
(S)-Malate <=> Pyruvate. (S)-Malate + NAD+ <=> Pyruvate + CO2 + NADH + H+ (R00214, EC 1.1.1.38). Catalysed by malate dehydrogenase (oxaloacetate-decarboxylating): Pogu_2630.
Acetate => Acetyl-CoA. ATP + Acetate + CoA <=> AMP + Diphosphate + Acetyl-CoA (R00235, EC 6.2.1.1). Catalysed by acetyl-CoA synthetase: Pogu_0907, Pogu_1406, Pogu_1993.
10-Formyltetrahydrofolate => 5,10-Methenyltetrahydrofolate. 5,10-Methenyltetrahydrofolate + H2O <=> 10-Formyltetrahydrofolate + H+ (R01655, EC 3.5.4.9). Catalysed by methylenetetrahydrofolate dehydrogenase (NADP+) / methenyltetrahydrofolate cyclohydrolase: Pogu_2696.
5,10-Methenyltetrahydrofolate => 5,10-Methylenetetrahydrofolate. 5,10-Methylenetetrahydrofolate + NADP+ <=> 5,10-Methenyltetrahydrofolate + NADPH (R01220, EC 1.5.1.5). Catalysed by methylenetetrahydrofolate dehydrogenase (NADP+) / methenyltetrahydrofolate cyclohydrolase: Pogu_2696.
3-Oxopropanoate => Acetyl-CoA. 3-Oxopropanoate + CoA + NAD+ <=> Acetyl-CoA + CO2 + NADH + H+ (R00705, EC 1.2.1.18, 1.2.1.27). Catalysed by malonate-semialdehyde dehydrogenase (acetylating) / methylmalonate-semialdehyde dehydrogenase: Pogu_1792.
3-Oxopropanoate => Acetyl-CoA. 3-Oxopropanoate + CoA + NADP+ <=> Acetyl-CoA + CO2 + NADPH + H+ (R00706, EC 1.2.1.18). Catalysed by malonate-semialdehyde dehydrogenase (acetylating) / methylmalonate-semialdehyde dehydrogenase: Pogu_1792.
2-Dehydro-3-deoxy-6-phospho-D-gluconate <=> D-Glyceraldehyde 3-phosphate + Pyruvate (R05605, EC 4.1.2.55). Catalysed by 2-dehydro-3-deoxy-phosphogluconate/2-dehydro-3-deoxy-6-phosphogalactonate aldolase: Pogu_0825.
Dihydrolipoylprotein => Lipoylprotein. Dihydrolipoylprotein + NAD+ <=> Lipoylprotein + NADH + H+ (R03815, EC 1.8.1.4). Catalysed by dihydrolipoyl dehydrogenase: Pogu_1069.
D-Ribose 5-phosphate <=> 5-Phospho-alpha-D-ribose 1-diphosphate. ATP + D-Ribose 5-phosphate <=> AMP + 5-Phospho-alpha-D-ribose 1-diphosphate (R01049, EC 2.7.6.1). Catalysed by ribose-phosphate pyrophosphokinase: Pogu_0867.
2-Dehydro-3-deoxy-D-gluconate <=> D-Glyceraldehyde + Pyruvate (R08570, EC 4.1.2.55). Catalysed by 2-dehydro-3-deoxy-phosphogluconate/2-dehydro-3-deoxy-6-phosphogalactonate aldolase: Pogu_0825.
D-Glyceraldehyde => D-Glycerate. D-Glyceraldehyde + H2O + Oxidized ferredoxin <=> D-Glycerate + H+ + Reduced ferredoxin (R08571, EC 1.2.7.5). Catalysed by aldehyde:ferredoxin oxidoreductase: Pogu_0032, Pogu_0250, Pogu_1085, Pogu_2583.
Pyruvate => Acetyl-CoA. Pyruvate + CoA + NAD+ <=> Acetyl-CoA + CO2 + NADH + H+ (R00209, EC 1.2.1.104). Catalysed by pyruvate dehydrogenase E1 component subunit alpha: Pogu_1066; pyruvate dehydrogenase E1 component subunit beta: Pogu_1067; dihydrolipoyl dehydrogenase: Pogu_1069; pyruvate dehydrogenase E2 component (dihydrolipoyllysine-residue acetyltransferase): Pogu_1068.
D-Glyceraldehyde 3-phosphate => 3-Phospho-D-glycerate. D-Glyceraldehyde 3-phosphate + NADP+ + H2O <=> 3-Phospho-D-glycerate + NADPH + H+ (R01058, EC 1.2.1.90). Catalysed by glyceraldehyde-3-phosphate dehydrogenase [NAD(P)+]: Pogu_1837.
D-Glyceraldehyde 3-phosphate => 3-Phospho-D-glycerate. D-Glyceraldehyde 3-phosphate + NAD+ + H2O <=> 3-Phospho-D-glycerate + NADH + H+ (R10860, EC 1.2.1.90). Catalysed by glyceraldehyde-3-phosphate dehydrogenase [NAD(P)+]: Pogu_1837.
2-Oxoglutarate => Succinyl-CoA. 2-Oxoglutarate + CoA + NAD+ <=> Succinyl-CoA + CO2 + NADH + H+ (R08549, EC 1.2.1.105). Catalysed by dihydrolipoyl dehydrogenase: Pogu_1069.
alpha-D-Glucose 6-phosphate <=> beta-D-Fructose 6-phosphate (R02740, EC 5.3.1.9). Catalysed by glucose/mannose-6-phosphate isomerase: Pogu_2757.
L-Serine => Ammonia + Pyruvate. L-Serine <=> Pyruvate + Ammonia (R00220, EC 4.3.1.19). Catalysed by threonine dehydratase: Pogu_0681.
Ammonia => Carbamoyl phosphate. ATP + Ammonia + HCO3- <=> ADP + Carbamoyl phosphate + H2O (R00150, EC 2.7.2.2). Catalysed by carbamate kinase: Pogu_1697.
Formate => CO2. Formate + NAD+ <=> H+ + CO2 + NADH (R00519, EC 1.17.1.9). Catalysed by formate dehydrogenase major subunit: Pogu_1400; formate dehydrogenase iron-sulfur subunit: Pogu_1401, Pogu_1425; formate dehydrogenase subunit gamma: Pogu_1402.

Name of this pathway: Carbon metabolism - Pyrobaculum oguniense
KEGG pathway pog01200
Class: Pathway map

Carbon metabolism is the most basic aspect of life. This map presents an overall view of central carbon metabolism, where the number of carbons is shown for each compound denoted by a circle, excluding a cofactor (CoA, CoM, THF, or THMPT) that is replaced by an asterisk. The map contains carbon utilization pathways of glycolysis (map00010), pentose phosphate pathway (map00030), and citrate cycle (map00020), and six known carbon fixation pathways (map00710 and map00720) as well as some pathways of methane metabolism (map00680). The six carbon fixation pathways are: (1) reductive pentose phosphate cycle (Calvin cycle) in plants and cyanobacteria that perform oxygenic photosynthesis, (2) reductive citrate cycle in photosynthetic green sulfur bacteria and some chemolithoautotrophs, (3) 3-hydroxypropionate bi-cycle in photosynthetic green nonsulfur bacteria, two variants of 4-hydroxybutyrate pathways in Crenarchaeota called (4) hydroxypropionate-hydroxybutyrate cycle and (5) dicarboxylate-hydroxybutyrate cycle, and (6) reductive acetyl-CoA pathway in methanogenic bacteria.

Modules complete in this genome
Citrate cycle, first carbon oxidation, oxaloacetate => 2-oxoglutarate (M00010)
Citrate cycle, second carbon oxidation, 2-oxoglutarate => oxaloacetate (M00011)
Glyoxylate cycle (M00012)
Glycolysis, core module involving three-carbon compounds (M00002)
PRPP biosynthesis, ribose-5P => PRPP (M00005)
Citrate cycle (TCA cycle, Krebs cycle) (M00009)
Pentose phosphate pathway, archaea, fructose-6P => ribose-5P (M00580)
CAM (Crassulacean acid metabolism), dark (M00168)
Pyruvate oxidation, pyruvate => acetyl-CoA (M00307)
Methylcitrate cycle (M00982)
